One subsystem of AGORA2 Acinetobacter baumannii AB TG2018, a genome-scale metabolic model of Acinetobacter baumannii AB TG2018, version 2.01: 4 reactions and 7 genes.

1. 2,5-dioxopentanoate:NADP+ 5-oxidoreductase, EC 1.2.1.3, 1.2.1.26
   2,5-Dioxopentanoate + H2O + NADP+ <-> 2-Oxoglutarate + 2 H+ + NADPH  (cytosol)
   Genes: B771_RS0101925 or B771_RS0102275 or B771_RS0109760 or B771_RS0101265

2. arabinose-5-phosphate isomerase, EC 5.3.1.13
   D-ribulose 5-phosphate(2-) <-> D-Arabinose 5-phosphate  (cytosol)
   Genes: B771_RS0113635

3. L-ribulose-5-phosphate 3-epimerase, EC 5.1.3.22, 5.-.-.-
   L-Ribulose 5-phosphate <-> L-Xylulose 5-phosphate  (cytosol)
   Genes: 1221274.3.588_38.peg

4. D-Xylonate hydro-lyase, EC 4.2.1.82
   D-Xylonate -> 2-Dehydro-3-deoxy-D-xylonate + H2O  (cytosol)
   Genes: B771_RS0101920

Subsystem: Pentose and glucuronate interconversions